# Cardiolipin Biosynthesis CL(i-12:0/a-15:0/i-22:0/a-21:0) (SMP0050060, PW050968)

Organism: Homo sapiens
Category: Disease

## Summary
Cardiolipin (CL) is an important component of the inner mitochondrial membrane where it constitutes about 20% of the total lipid composition. It is essential for the optimal function of numerous enzymes that are involved in mitochondrial energy metabolism. (Wikipedia) Cardiolipin biosynthesis occurs mainly in the mitochondria, but there also exists an alternative synthesis route for CDP-diacylglycerol that takes place in the endoplasmic reticulum. This second route may supplement this pathway. All membrane-localized enzymes are coloured dark green in the image. First, dihydroxyacetone phosphate (or glycerone phosphate) from glycolysis is used by the cytosolic enzyme glycerol-3-phosphate dehydrogenase [NAD(+)] to synthesize sn-glycerol 3-phosphate. Second, the mitochondrial outer membrane enzyme glycerol-3-phosphate acyltransferase esterifies an acyl-group to the sn-1 position of sn-glycerol 3-phosphate to form 1-acyl-sn-glycerol 3-phosphate (lysophosphatidic acid or LPA). Third, the enzyme 1-acyl-sn-glycerol-3-phosphate acyltransferase converts LPA into phosphatidic acid (PA or 1,2-diacyl-sn-glycerol 3-phosphate) by esterifying an acyl-group to the sn-2 position of the glycerol backbone. PA is then transferred to the inner mitochondrial membrane to continue cardiolipin synthesis. Fourth, magnesium-dependent phosphatidate cytidylyltransferase catalyzes the conversion of PA into CDP-diacylglycerol. Fifth, CDP-diacylglycerol--glycerol-3-phosphate 3-phosphatidyltransferase synthesizes phosphatidylglycerophosphate (PGP). Sixth, phosphatidylglycerophosphatase and protein-tyrosine phosphatase dephosphorylates PGP to form phosphatidylglycerol (PG). Last, cardiolipin synthase catalyzes the synthesis of cardiolipin by transferring a phosphatidyl group from a second CDP-diacylglycerol to PG. It requires a divalent metal cation cofactor. Newly synthesized cardiolipins undergo remodeling, a process carried out by the enzyme tafazzin. A mutated tafazzin gene disrupts this post-synthetic remodeling and causes Barth syndrome (BTHS), an X-linked human disease (PMID: 16973164). BTHS patients seem to lack acyl specificity and consequently, many potential cardiolipin species can exist (PMID: 16226238).

## Reactions
1. NADH + Dihydroxyacetone phosphate + Hydrogen Ion => NAD + Glycerol 3-phosphate; catalysed by Glycerol-3-phosphate dehydrogenase [NAD(+)], cytoplasmic (GPD1)
2. Isododecanoyl-CoA + Glycerol 3-phosphate => Coenzyme A + LPA(i-12:0/0:0); catalysed by Glycerol-3-phosphate acyltransferase 1, mitochondrial (GPAM)
3. LPA(i-12:0/0:0) + Anteisopentadecanoyl-CoA => Coenzyme A + PA(i-12:0/a-15:0); catalysed by 1-acyl-sn-glycerol-3-phosphate acyltransferase epsilon (AGPAT5)
4. Cytidine triphosphate + PA(i-12:0/a-15:0) => CDP-DG(i-12:0/a-15:0) + Pyrophosphate; catalysed by Phosphatidate cytidylyltransferase 2 (CDS2); EC 2.7.7.41
5. CDP-DG(i-12:0/a-15:0) + Glycerol 3-phosphate => Cytidine monophosphate + PGP(i-12:0/a-15:0); catalysed by CDP-diacylglycerol--glycerol-3-phosphate 3-phosphatidyltransferase, mitochondrial (PGS1); EC 2.7.8.5
6. Water + PGP(i-12:0/a-15:0) => PG(i-12:0/a-15:0) + Phosphate; catalysed by Phosphatidylglycerophosphatase and protein-tyrosine phosphatase 1 (PTPMT1)
7. PG(i-12:0/a-15:0) + CDP-DG(i-22:0/a-21:0) => Cytidine monophosphate + CL(i-12:0/a-15:0/i-22:0/a-21:0); catalysed by Cardiolipin synthase (CRLS1)

## Linked pathways
Glycolysis via Dihydroxyacetone phosphate

## Proteins
Phosphatidate cytidylyltransferase 2 (CDS2, O95674); Cardiolipin synthase (CRLS1, Q9UJA2); CDP-diacylglycerol--glycerol-3-phosphate 3-phosphatidyltransferase, mitochondrial (PGS1, Q32NB8); Glycerol-3-phosphate acyltransferase 1, mitochondrial (GPAM, Q9HCL2); Glycerol-3-phosphate dehydrogenase [NAD(+)], cytoplasmic (GPD1, P21695); Phosphatidylglycerophosphatase and protein-tyrosine phosphatase 1 (PTPMT1, Q8WUK0); 1-acyl-sn-glycerol-3-phosphate acyltransferase epsilon (AGPAT5, Q9NUQ2)

## Metabolites
Anteisopentadecanoyl-CoA; CDP-DG(i-12:0/a-15:0); CDP-DG(i-22:0/a-21:0); CL(i-12:0/a-15:0/i-22:0/a-21:0); Coenzyme A; Cytidine monophosphate; Cytidine triphosphate; Dihydroxyacetone phosphate; Glycerol 3-phosphate; Hydrogen Ion; Isododecanoyl-CoA; LPA(i-12:0/0:0); NAD; NADH; PA(i-12:0/a-15:0); PG(i-12:0/a-15:0); PGP(i-12:0/a-15:0); Phosphate; Pyrophosphate; Water

## References
PMID 16678169, PMID 21173190, PMID 22409430, PMID 18238778, PMID 16460752, PMID 24549054, PMID 7772607, PMID 14702039, PMID 17974005